Lysine biosynthesis in Actinomyces graevenitzii
Subsystem of 55565.0 (lanl/friendlyNets), a genome-scale metabolic model of Actinomyces graevenitzii. It holds 4 reactions and 2 genes.
The model file names no subsystems; reactions are grouped by the subsystem or pathway that their identifiers have in BiGG, VMH, KEGG or MetaCyc, so a group may be only a fragment of its pathway.

1. L-aspartate-4-semialdehyde hydro-lyase [adding pyruvate and cyclizing; (2S,4S)-4-hydroxy-2,3,4,5-tetrahydrodipicolinate-forming], EC 4.3.3.7
   Pyruvate + L-Aspartate4-semialdehyde <=> (2S,4S)-4-Hydroxy-2,3,4,5-tetrahydrodipicolinate + H2O + H+  (cytosol)
   Genes: UQF79182.1

2. rxn03012, EC 3.5.99.-
   L-2-Amino-6-oxopimelate => tetrahydrodipicolinate + H2O + H+  (cytosol)

3. UDP-N-acetylmuramoyl-L-alanyl-D-glutamate:(L)-meso-2,6-diaminoheptanedioate gamma-ligase (ADP-forming), EC 6.3.2.13
   meso-2,6-Diaminopimelate + ATP + UDP-N-acetylmuramoyl-L-alanyl-D-glutamate => ADP + Phosphate + H+ + UDP-N-acetylmuramoyl-L-alanyl-D-gamma-glutamyl-meso-2-6-diaminopimelate  (cytosol)

4. UDP-N-acetylmuramoyl-L-alanyl-D-glutamyl-meso-2,6-diaminoheptanedioate:D-alanyl-D-alanine ligase(ADP-forming), EC 6.3.2.10, 6.3.2.15
   UDP-N-acetylmuramoyl-L-alanyl-D-gamma-glutamyl-meso-2-6-diaminopimelate + ATP + Ala-Ala => ADP + Phosphate + H+ + UDP-N-acetylmuramoyl-L-alanyl-D-glutamyl-6-carboxy-L-lysyl-D-alanyl- D-alanine  (cytosol)
   Genes: UQF79055.1

Genes: UQF79055.1, UQF79182.1